Pathway: Degradation of aromatic compounds - Natrialba magadii
KEGG pathway nmg01220
Organism: Natrialba magadii (Prokaryotes > Archaea > Methanobacteriota > Natrialba)
Genes are placed on KEGG's reference pathway by orthology. The organism may not use every step.
Class: Pathway map

[Reactions]
- Catechol => 2-Hydroxymuconate semialdehyde. Catechol + Oxygen <=> 2-Hydroxymuconate semialdehyde (R00816, EC 1.13.11.2). Catalysed by catechol 2,3-dioxygenase: Nmag_3698.
- 4-Methylcatechol => 2-Hydroxy-5-methyl-cis,cis-muconic semialdehyde. 4-Methylcatechol + Oxygen <=> 2-Hydroxy-5-methyl-cis,cis-muconic semialdehyde (R05295, EC 1.13.11.2). Catalysed by catechol 2,3-dioxygenase: Nmag_3698.
- 2-Hydroxycyclohexane-1-carbonyl-CoA => 2-Oxocyclohexane-1-carbonyl-CoA. 2-Hydroxycyclohexane-1-carbonyl-CoA + NAD+ <=> 2-Oxocyclohexane-1-carbonyl-CoA + NADH + H+ (R05582, EC 1.1.1.-). Catalysed by 2-hydroxycyclohexanecarboxyl-CoA dehydrogenase: Nmag_0833.
- 2-Carboxy-2,5-dihydro-5-oxofuran-2-acetate => 2-Oxo-2,3-dihydrofuran-5-acetate. 2-Carboxy-2,5-dihydro-5-oxofuran-2-acetate <=> 2-Oxo-2,3-dihydrofuran-5-acetate + CO2 (R03470, EC 4.1.1.44). Catalysed by 4-carboxymuconolactone decarboxylase: Nmag_2233.
- 2,3-Dihydroxytoluene => 2-Hydroxy-6-keto-2,4-heptadienoate. 2,3-Dihydroxytoluene + Oxygen <=> 2-Hydroxy-6-keto-2,4-heptadienoate (R04089, EC 1.13.11.2). Catalysed by catechol 2,3-dioxygenase: Nmag_3698.
- 3-Vinylcatechol => 2-Hydroxy-6-oxoocta-2,4,7-trienoate. 3-Vinylcatechol + Oxygen <=> 2-Hydroxy-6-oxoocta-2,4,7-trienoate (R05404, EC 1.13.11.2). Catalysed by catechol 2,3-dioxygenase: Nmag_3698.
- 1-Hydroxymethylnaphthalene => 1-Naphthaldehyde. 1-Hydroxymethylnaphthalene + NAD+ <=> 1-Naphthaldehyde + NADH + H+ (R06917, EC 1.1.1.1). Catalysed by alcohol dehydrogenase: adh1 (Nmag_0345), adh2 (Nmag_3786).
- (2-Naphthyl)methanol => 2-Naphthaldehyde. (2-Naphthyl)methanol + NAD+ <=> 2-Naphthaldehyde + NADH + H+ (R06927, EC 1.1.1.1). Catalysed by alcohol dehydrogenase: adh1, adh2.
